Styrene degradation - Leclercia sp. LSNIH1
KEGG pathway lei00643
Organism: Leclercia sp. LSNIH1 (Prokaryotes > Bacteria > Enterobacteria > Leclercia)
Derived from the reference map by orthology, which does not show that the pathway is active here.
Class: Metabolism > Xenobiotics biodegradation and metabolism

## Reactions
* Acrylamide => Acrylic acid. Acrylic acid + Ammonia <=> Acrylamide + H2O (R05551, EC 3.5.1.4). Catalysed by amidase: C2U54_18525.
* Phenylacetaldehyde => Phenylacetic acid. Phenylacetaldehyde + NAD+ + H2O <=> Phenylacetic acid + NADH + H+ (R02536, EC 1.2.1.39). Catalysed by phenylacetaldehyde dehydrogenase: C2U54_17565.
* 2-Phenylacetamide => Phenylacetic acid. 2-Phenylacetamide + H2O <=> Phenylacetic acid + Ammonia (R02540, EC 3.5.1.4). Catalysed by amidase: C2U54_18525.
